EMBL GEMs Clostridium acetobutylicum ATCC 824: Nucleotide Salvage Pathway
Organism: Clostridium acetobutylicum ATCC 824
83 reactions and 52 genes.
The model file names no subsystems; reactions are grouped by the subsystem or pathway that their identifiers have in BiGG, VMH, KEGG or MetaCyc, so a group may be only a fragment of its pathway.

reaction | equation | compartment | EC | gene rule | PMID
Adenylate kinase | AMP + ATP <=> 2 ADP | cytosol | 2.7.4.3 | NP_349711.1 | -
Adentylate kinase (GTP) | AMP + GTP <=> ADP + GDP | cytosol | 2.7.4.4 | NP_346939.1 | -
ADPribose diphosphatase | ADPribose + H2O => AMP + 2 H+ + Alpha-D-Ribose 5-phosphate | cytosol | 3.6.1.13 | NP_348402.1 or NP_348478.1 or NP_350184.1 | -
ATP amine hydrolysis (spontaneous) | ATP + H+ + H2O => ITP + Ammonium | cytosol | 3.5.4.18 | none (spontaneous) | -
Adentylate kinase (ITP) | AMP + ITP <=> ADP + IDP | cytosol | - | - | -
Nucleoside-triphosphatase (ITP) | H2O + ITP => H+ + IDP + Phosphate | cytosol | 3.6.1.5 | NP_348355.1 | -
Nucleoside triphosphate pyrophosphorylase (itp) | H2O + ITP => H+ + IMP + Diphosphate | cytosol | 3.6.1.8 | NP_349272.1 or NP_349808.1 | -
Cytosine deaminase | Cytosine + H+ + H2O => Ammonium + Uracil | cytosol | 3.5.4.1 | NP_346768.1 | -
Deoxyuridine phosphorylase | Deoxyuridine + Phosphate <=> 2-Deoxy-D-ribose 1-phosphate + Uracil | cytosol | 2.4.2.4 | NP_348173.1 or NP_348683.1 | -
Purine-nucleoside phosphorylase (Deoxyadenosine) | Deoxyadenosine + Phosphate <=> 2-Deoxy-D-ribose 1-phosphate + Adenine | cytosol | 2.4.2.1 | NP_348683.1 | -
Purine-nucleoside phosphorylase (Deoxyguanosine) | Deoxyguanosine + Phosphate <=> 2-Deoxy-D-ribose 1-phosphate + Guanine | cytosol | 2.4.2.4 | NP_348683.1 | -
Purine-nucleoside phosphorylase (Deoxyinosine) | Deoxyinosine + Phosphate <=> 2-Deoxy-D-ribose 1-phosphate + Hypoxanthine | cytosol | 2.4.2.4 | NP_348683.1 | -
Thymidine phosphorylase | Phosphate + Thymidine <=> 2-Deoxy-D-ribose 1-phosphate + Thymine | cytosol | 2.4.2.4 | NP_348173.1 | -
Hypoxanthine phosphoribosyltransferase (Hypoxanthine) | Hypoxanthine + 5-Phospho-alpha-D-ribose 1-diphosphate => IMP + Diphosphate | cytosol | 2.4.2.8 | NP_349799.1 | -
Purine-nucleoside phosphorylase (Inosine) | Inosine + Phosphate <=> Hypoxanthine + Alpha-D-Ribose 1-phosphate | cytosol | 2.4.2.15 | NP_348683.1 | -
Purine-nucleoside phosphorylase (Adenosine) | Adenosine + Phosphate <=> Adenine + Alpha-D-Ribose 1-phosphate | cytosol | 2.4.2.1 | NP_348683.1 | -
Adenine deaminase | Adenine + H+ + H2O => Hypoxanthine + Ammonium | cytosol | 3.5.4.2 | NP_347523.1 | -
Adenine phosphoribosyltransferase | Adenine + 5-Phospho-alpha-D-ribose 1-diphosphate => AMP + Diphosphate | cytosol | 2.4.2.8 | NP_348892.1 or NP_349820.1 | -
Purine-nucleoside phosphorylase (Guanosine) | Guanosine + Phosphate <=> Guanine + Alpha-D-Ribose 1-phosphate | cytosol | 2.4.2.15 | NP_348683.1 | -
Guanine deaminase | Guanine + H+ + H2O => Ammonium + Xanthine | cytosol | 3.5.4.3 | NP_346923.1 | -
Purine-nucleoside phosphorylase (Xanthosine) | Phosphate + Xanthosine <=> Alpha-D-Ribose 1-phosphate + Xanthine | cytosol | 2.4.2.1 | NP_348683.1 | -
Pyrimidine-nucleoside phosphorylase (uracil) | Phosphate + Uridine <=> Alpha-D-Ribose 1-phosphate + Uracil | cytosol | 2.4.2.3 | NP_348173.1 | -
Uracil phosphoribosyltransferase | 5-Phospho-alpha-D-ribose 1-diphosphate + Uracil => Diphosphate + UMP | cytosol | 2.4.2.9 | NP_348731.1 or NP_349482.1 | -
5'-nucleotidase (UMP) | H2O + UMP => Phosphate + Uridine | cytosol | 3.1.3.5 | NP_346993.1 | -
Uridine kinase  ATPUridine | ATP + Uridine => ADP + H+ + UMP | cytosol | 2.7.1.48 | NP_347309.1 | -
UMP kinase | ATP + UMP <=> ADP + UDP | cytosol | 2.7.4.4 | NP_348414.1 | -
Uridine kinase (GTP:Uridine) | GTP + Uridine => GDP + H+ + UMP | cytosol | 2.7.1.48 | NP_347309.1 | -
Xanthine phosphoribosyltransferase | 5-Phospho-alpha-D-ribose 1-diphosphate + Xanthine => Diphosphate + Xanthosine 5'-phosphate | cytosol | 2.4.2.8 | NP_347509.1 or NP_349820.1 | -
5'-nucleotidase (XMP) | H2O + Xanthosine 5'-phosphate => Phosphate + Xanthosine | cytosol | 3.1.3.5 | NP_346993.1 | -
Guanine phosphoribosyltransferase | Guanine + 5-Phospho-alpha-D-ribose 1-diphosphate => GMP + Diphosphate | cytosol | 2.4.2.8 | NP_349799.1 | -
Guanylate kinase (GMP:ATP) | ATP + GMP <=> ADP + GDP | cytosol | 2.7.4.8 | NP_346939.1 or NP_347849.1 or NP_348344.1 | -
5'-nucleotidase (GMP) | GMP + H2O => Guanosine + Phosphate | cytosol | 3.1.3.5 | NP_346993.1 | -
Cytidylate kinase (CMP) | ATP + CMP <=> ADP + CDP | cytosol | 2.7.4.25 | NP_348472.1 | -
Ribonucleoside-diphosphate reductase (CDP) | CDP + Reduced thioredoxin => DCDP + H2O + Oxidized thioredoxin | cytosol | 1.17.4.1 | NP_347683.1 or (NP_349870.1 and NP_349871.1) | -
Cytidylate kinase (dCMP) | ATP + DCMP <=> ADP + DCDP | cytosol | 2.7.4.25 | NP_348472.1 | -
Diguanylate cyclase | 2 GTP => 2 Diphosphate + Cyclic diguanosine monophosphate | cytosol | - | NP_346963.1 or NP_347203.1 or NP_347268.1 or NP_347273.1 or NP_347454.1 or NP_348193.1 or NP_348195.1 or NP_349620.1 or NP_350129.1 | -
GTP amine hydrolysis (spontaneous) | GTP + H+ + H2O => Ammonium + XTP | cytosol | - | none (spontaneous) | -
Nucleoside triphosphate pyrophosphorylase (xtp) | H2O + XTP => H+ + Diphosphate + Xanthosine 5'-phosphate | cytosol | 3.6.1.66 | NP_349272.1 | -
Linear diguanylate phosphodiesterase | H2O + 5-Phosphoguanylyl(3->5)guanosine => 2 GMP + H+ | cytosol | - | - | -
Nucleoside-diphosphate kinase (ATP:UDP) | ATP + UDP <=> ADP + UTP | cytosol | 2.7.4.6 | - | -
Nucleoside triphosphate pyrophosphorylase (utp) | H2O + UTP => H+ + Diphosphate + UMP | cytosol | 3.6.1.8 | NP_349808.1 | -
Ribonucleoside triphosphate reductase  UTP | Reduced thioredoxin + UTP => DUTP + H2O + Oxidized thioredoxin | cytosol | 1.17.4.2 | NP_347120.1 | -
DUTP diphosphatase | DUTP + H2O => DUMP + H+ + Diphosphate | cytosol | 3.6.1.23 | NP_347842.1 or NP_348053.1 | -
5'-nucleotidase (dUMP) | DUMP + H2O => Deoxyuridine + Phosphate | cytosol | 3.1.3.89 | NP_346993.1 | -
Deoxyuridine kinase (ATP:Deoxyuridine) | ATP + Deoxyuridine => ADP + DUMP + H+ | cytosol | 2.7.1.21 | NP_349490.1 | -
Thymidylate synthase | DUMP + 5,10-Methylenetetrahydrofolate => 7,8-Dihydrofolate + DTMP | cytosol | 2.1.1.45 | NP_349604.1 or NP_349752.1 or NP_349998.1 | -
DTMP kinase | ATP + DTMP <=> ADP + DTDP | cytosol | 2.7.4.9 | - | -
Nucleoside-diphosphate kinase (ATP:dTDP) | ATP + DTDP <=> ADP + DTTP | cytosol | 2.7.4.6 | - | -
Nucleoside triphosphate pyrophosphorylase (dttp) | DTTP + H2O => DTMP + H+ + Diphosphate | cytosol | 3.6.1.19 | NP_349808.1 | -
5'-nucleotidase (dTMP) | DTMP + H2O => Phosphate + Thymidine | cytosol | 3.1.3.89 | NP_346993.1 | -
Thymidine kinase (ATP:thymidine) | ATP + Thymidine => ADP + DTMP + H+ | cytosol | 2.7.1.21 | NP_349490.1 | -
Uridylate kinase (dUMP) | ATP + DUMP <=> ADP + DUDP | cytosol | 2.7.4.9 | NP_348414.1 | -
Nicotinate-nucleotide adenylyltransferase | ATP + H+ + Nicotinate D-ribonucleotide <=> Deamino-NAD+ + Diphosphate | cytosol | 2.7.7.18 | NP_347893.1 or NP_348406.1 | -
5'-nucleotidase (CMP) | CMP + H2O => Cytidine + Phosphate | cytosol | 3.1.3.91 | NP_346993.1 | -
Cytidine deaminase | Cytidine + H+ + H2O => Ammonium + Uridine | cytosol | 3.5.4.5 | NP_348171.1 or NP_349216.1 | -
Cytidine kinase (GTP) | Cytidine + GTP => CMP + GDP + H+ | cytosol | 2.7.1.48 | NP_347309.1 | -
5'-nucleotidase (AMP) | AMP + H2O => Adenosine + Phosphate | cytosol | 3.1.3.5 | NP_346993.1 | -
Adenosine deaminase | Adenosine + H+ + H2O => Inosine + Ammonium | cytosol | 3.5.4.4 | NP_349606.1 | -
Nucleoside-triphosphatase (GTP) | GTP + H2O => GDP + H+ + Phosphate | cytosol | 3.6.5.6 | NP_348355.1 | -
Nucleoside-triphosphatase (CTP) | CTP + H2O => CDP + H+ + Phosphate | cytosol | 3.6.1.5 | NP_348355.1 | -
Nucleoside triphosphate pyrophosphorylase (gtp) | GTP + H2O => GMP + H+ + Diphosphate | cytosol | 3.6.1.8 | NP_349808.1 | -
Nucleoside triphosphate pyrophosphorylase (ctp) | CTP + H2O => CMP + H+ + Diphosphate | cytosol | 3.6.1.8 | NP_349432.1 or NP_349808.1 | -
Nucleoside triphosphate pyrophosphorylase (atp) | ATP + H2O => AMP + H+ + Diphosphate | cytosol | 3.6.1.8 | NP_349808.1 | -
Ribonucleoside-diphosphate reductase (ADP) | ADP + Reduced thioredoxin => DADP + H2O + Oxidized thioredoxin | cytosol | 1.17.4.1 | NP_347683.1 or (NP_349870.1 and NP_349871.1) | -
Deoxyadenylate kinase | ATP + DAMP <=> ADP + DADP | cytosol | 2.7.4.3 | NP_346952.1 or NP_349711.1 | -
Ribonucleoside-diphosphate reductase (GDP) | GDP + Reduced thioredoxin => DGDP + H2O + Oxidized thioredoxin | cytosol | 1.17.4.1 | NP_347683.1 or (NP_349870.1 and NP_349871.1) | -
Deoxyguanylate kinase (dGMP:ATP) | ATP + DGMP <=> ADP + DGDP | cytosol | 2.7.4.8 | NP_347849.1 or NP_348344.1 | -
Ribonucleoside-diphosphate reductase (UDP) | Reduced thioredoxin + UDP => DUDP + H2O + Oxidized thioredoxin | cytosol | 1.17.4.1 | NP_347683.1 or (NP_349870.1 and NP_349871.1) | -
Ribonucleoside triphosphate reductase  ATP | ATP + Reduced thioredoxin => DATP + H2O + Oxidized thioredoxin | cytosol | 1.17.4.2 | NP_347120.1 | -
DATP amine hydrolysis (spontaneous) | DATP + H+ + H2O => DITP + Ammonium | cytosol | - | none (spontaneous) | -
Nucleoside triphosphate pyrophosphorylase (ditp) | DITP + H2O => DIMP + H+ + Diphosphate | cytosol | 3.6.1.66 | NP_349272.1 or NP_349808.1 | -
5'-nucleotidase (dIMP) | DIMP + H2O => Deoxyinosine + Phosphate | cytosol | - | - | -
Nucleoside triphosphate pyrophosphorylase (datp) | DATP + H2O => DAMP + H+ + Diphosphate | cytosol | 3.6.1.19 | NP_349808.1 | -
5'-nucleotidase (dAMP) | DAMP + H2O => Deoxyadenosine + Phosphate | cytosol | 3.1.3.89 | NP_346993.1 | -
Deoxyadenosine deaminase | Deoxyadenosine + H+ + H2O => Deoxyinosine + Ammonium | cytosol | 3.5.4.4 | NP_349606.1 | -
Ribonucleoside triphosphate reductase  GTP | GTP + Reduced thioredoxin => DGTP + H2O + Oxidized thioredoxin | cytosol | 1.17.4.2 | NP_347120.1 | -
Nucleoside triphosphate pyrophosphorylase (dgtp) | DGTP + H2O => DGMP + H+ + Diphosphate | cytosol | 3.6.1.19 | NP_349808.1 | -
5'-nucleotidase (dGMP) | DGMP + H2O => Deoxyguanosine + Phosphate | cytosol | 3.1.3.89 | NP_346993.1 | -
Ribonucleoside triphosphate reductase  CTP | CTP + Reduced thioredoxin => DCTP + H2O + Oxidized thioredoxin | cytosol | 1.17.4.2 | NP_347120.1 | -
DCTP deaminase | DCTP + H+ + H2O => DUTP + Ammonium | cytosol | 3.5.4.13 | NP_346672.1 | -
Nucleoside triphosphate pyrophosphorylase (dctp) | DCTP + H2O => DCMP + H+ + Diphosphate | cytosol | 3.6.1.65 | NP_349432.1 or NP_349808.1 | -
5'-nucleotidase (dCMP) | DCMP + H2O => Deoxycytidine + Phosphate | cytosol | 3.1.3.89 | NP_346993.1 | -
Deoxycytidine deaminase | Deoxycytidine + H+ + H2O => Deoxyuridine + Ammonium | cytosol | 3.5.4.5 | NP_348171.1 or NP_349216.1 | -

Genes: NP_349606.1, NP_347523.1, NP_349711.1, NP_346939.1, NP_348402.1, NP_348478.1, NP_350184.1, NP_348892.1, NP_349820.1, NP_346768.1, NP_348171.1, NP_349216.1, NP_347309.1, NP_348472.1, NP_346952.1, NP_346672.1, NP_347849.1, NP_348344.1, NP_346963.1, NP_347203.1, NP_347268.1, NP_347273.1, NP_347454.1, NP_348193.1, NP_348195.1, NP_349620.1, NP_350129.1, NP_349490.1, NP_348173.1, NP_348683.1, NP_347842.1, NP_348053.1, NP_346923.1, NP_349799.1, NP_347893.1, NP_348406.1, NP_346993.1, NP_348355.1, NP_349808.1, NP_349272.1, NP_349432.1, NP_347683.1, NP_349870.1, NP_349871.1, NP_347120.1, NP_349604.1, NP_349752.1, NP_349998.1, NP_348414.1, NP_348731.1, NP_349482.1, NP_347509.1